L-leucine degradation I in Hyphomicrobium nitrativorans
Subsystem of Hyphomicrobium-nitrativorans (paromita98/RECONSTRUCTION-OF-GENOME-SCALE-METABOLIC-MODEL), a genome-scale metabolic model of Hyphomicrobium nitrativorans. It holds 11 reactions and 5 genes.

reaction | equation | compartment | EC | gene rule | PMID
L-Leucine:2-oxoglutarate aminotransferase | 2-Oxoglutarate + L-Leucine ⇌ L-Glutamate + 4MOP | cytosol | 2.6.1.42 | NC_022997_1_3575948_3575118 | -
L-Valine:2-oxoglutarate aminotransferase | 2-Oxoglutarate + L-Valine ⇌ L-Glutamate + 3-Methyl-2-oxobutanoate | cytosol | 2.6.1.42 | NC_022997_1_3575948_3575118 | -
L-Isoleucine:2-oxoglutarate aminotransferase | 2-Oxoglutarate + L-Isoleucine ⇌ L-Glutamate + 3MOP | cytosol | 2.6.1.42 | NC_022997_1_3575948_3575118 | -
(S)-3-methyl-2-oxopentanoate:NAD+ 2-oxidoreductase (CoA-methylbutanoylating) | NAD + CoA + 3MOP → CO2 + NADH + 2-Methylbutyryl-CoA | cytosol | 1.2.1.25 | NC_022997_1_305514_306509 | -
3-methyl-2-oxobutanoate:NAD+ oxidoreductase (CoA-mehtylpropanoylating) | NAD + CoA + 3-Methyl-2-oxobutanoate → CO2 + NADH + Isobutyryl-CoA | cytosol | 1.2.1.25 | NC_022997_1_305514_306509 | -
4-methyl-2-oxopentanoate:NAD+ oxidoreductase (CoA-mehtylpropanoylating) | NAD + CoA + 4MOP → CO2 + NADH + Isovaleryl-CoA | cytosol | 1.2.1.25 | NC_022997_1_305514_306509 | -
3-Methylbutanoyl-CoA:(acceptor) 2,3-oxidoreductase | H+ + FAD + Isovaleryl-CoA → FADH2 + Dimethylacryloyl-CoA | cytosol | 1.3.8.4 | - | -
3-Methylcrotonoyl-CoA:carbon-dioxide ligase (ADP-forming) | ATP + H2CO3 + Dimethylacryloyl-CoA → H+ + ADP + Phosphate + 3-Methylglutaconyl-CoA | cytosol | 6.4.1.4 | (NC_022997_1_1104429_1105760 or NC_022997_1_1811307_1813337) and NC_022997_1_221956_220457 | -
(S)-3-Hydroxy-3-methylglutaryl-CoA hydro-lyase (trans-3-methylglutaconyl-CoA-forming) | HMG-CoA ⇌ H2O + 3-Methylglutaconyl-CoA | cytosol | 4.2.1.18 | - | -
(S)-3-hydroxy-3-methylglutaryl-CoA acetoacetate-lyase (acetyl-CoA-forming) | HMG-CoA → Acetyl-CoA + Acetoacetate | cytosol | 4.1.3.4 | - | -
3-hydroxy-3-(4-methylpent-3-en-1-yl)glutaryl-CoA acetate-lyase (7-methyl-3-oxooct-6-enoyl-CoA-forming) | 3-Hydroxy-3-(4-methylpent-3-en-1-yl)glutaryl-CoA ⇌ Acetate + 7-Methyl-3-oxo-6-octenoyl-CoA | cytosol | 4.1.3.4 | - | -

Genes: NC_022997_1_3575948_3575118, NC_022997_1_305514_306509, NC_022997_1_1104429_1105760, NC_022997_1_1811307_1813337, NC_022997_1_221956_220457